A KEGG organism pathway
Organism: Sporolactobacillus terrae (Prokaryotes > Bacteria > Bacilli > Sporolactobacillus) (part 4 of 6)
Derived from the reference map by orthology, which does not show that the pathway is active here.

Further reactions:
- Glycolate + Oxygen <=> Glyoxylate + Hydrogen peroxide (R00475, EC 1.1.3.15). Catalysed by glycolate dehydrogenase FAD-linked subunit: C0679_10780; glycolate dehydrogenase iron-sulfur subunit: C0679_10775.
- Glyoxylate + L-Glutamate <=> 2-Oxoglutarate + Glycine. Glycine + 2-Oxoglutarate <=> Glyoxylate + L-Glutamate (R00372, EC 2.6.1.-). Catalysed by 2-aminoadipate transaminase: C0679_01755.
- Glyoxylate <=> Glycine. L-Alanine + Glyoxylate <=> Pyruvate + Glycine (R00369, EC 2.6.1.-). Catalysed by 2-aminoadipate transaminase: C0679_01755.
- Uridine <=> alpha-D-Ribose 1-phosphate. Uridine + Orthophosphate <=> Uracil + alpha-D-Ribose 1-phosphate (R01876, EC 2.4.2.2). Catalysed by pyrimidine-nucleoside phosphorylase: deoA (C0679_15080).
- Adenylyl-[sulfur-carrier protein] <=> Thiocarboxy-[sulfur-carrier protein]. [Enzyme]-S-sulfanylcysteine + Adenylyl-[sulfur-carrier protein] + Reduced acceptor <=> AMP + Thiocarboxy-[sulfur-carrier protein] + [Enzyme]-cysteine + Acceptor (R07461, EC 2.8.1.4). Catalysed by tRNA uracil 4-sulfurtransferase: C0679_10565.
- 4-Amino-5-hydroxymethyl-2-methylpyrimidine diphosphate + 2-(2-Carboxy-4-methylthiazol-5-yl)ethyl phosphate <=> Thiamin monophosphate. 4-Amino-5-hydroxymethyl-2-methylpyrimidine diphosphate + 2-(2-Carboxy-4-methylthiazol-5-yl)ethyl phosphate <=> Thiamin monophosphate + Diphosphate + CO2 (R10712, EC 2.5.1.3). Catalysed by thiamine-phosphate pyrophosphorylase: C0679_09130.
- 2-Methoxy-6-all-trans-polyprenyl-1,4-benzoquinol <=> 5-Methoxy-2-methyl-3-(all-trans-polyprenyl)benzene-1,4-diol. S-Adenosyl-L-methionine + 2-Methoxy-6-all-trans-polyprenyl-1,4-benzoquinol <=> S-Adenosyl-L-homocysteine + 5-Methoxy-2-methyl-3-(all-trans-polyprenyl)benzene-1,4-diol (R09737, EC 2.1.1.201). Catalysed by demethylmenaquinone methyltransferase / 2-methoxy-6-polyprenyl-1,4-benzoquinol methylase: C0679_08215.
- UDP-glucose <=> UDP-glucuronate. UDP-glucose + H2O + 2 NAD+ <=> UDP-glucuronate + 2 NADH + 2 H+ (R00286, EC 1.1.1.22). Catalysed by UDPglucose 6-dehydrogenase: C0679_03335.
- D-Xylulose <=> D-Xylulose 5-phosphate. ATP + D-Xylulose <=> ADP + D-Xylulose 5-phosphate (R01639, EC 2.7.1.17). Catalysed by xylulokinase: xylB (C0679_02635).
- Cob(II)yrinate a,c diamide <=> Adenosyl cobyrinate a,c diamide. 2 ATP + 2 Cob(II)yrinate a,c diamide + [Reduced NADPH---hemoprotein reductase] <=> 2 Triphosphate + 2 Adenosyl cobyrinate a,c diamide + [Oxidized NADPH---hemoprotein reductase] (R12184, EC 2.5.1.17). Catalysed by cob(I)alamin adenosyltransferase: C0679_13295.
- Oxaloacetate + Propanoyl-CoA <=> 2-Methylcitrate. 2-Methylcitrate + CoA <=> Propanoyl-CoA + Oxaloacetate + H2O (R00931, EC 2.3.3.5). Catalysed by 2-methylcitrate synthase: C0679_10420.
- (Z)-But-2-ene-1,2,3-tricarboxylate <=> (2S,3R)-3-Hydroxybutane-1,2,3-tricarboxylate. (2S,3R)-3-Hydroxybutane-1,2,3-tricarboxylate <=> (Z)-But-2-ene-1,2,3-tricarboxylate + H2O (R04425, EC 4.2.1.99). Catalysed by aconitate hydratase A / 2-methylisocitrate dehydratase: acnA.
- L-Leucine <=> 4-Methyl-2-oxopentanoate. L-Leucine + 2-Oxoglutarate <=> 4-Methyl-2-oxopentanoate + L-Glutamate (R01090, EC 2.6.1.42). Catalysed by branched-chain amino acid aminotransferase: C0679_08100, C0679_14600.
- 4-Methyl-2-oxopentanoate + Thiamin diphosphate <=> 3-Methyl-1-hydroxybutyl-ThPP + CO2 (R07601, EC 1.2.4.4). Catalysed by 2-oxoisovalerate dehydrogenase E1 component subunit alpha: C0679_08590; 2-oxoisovalerate dehydrogenase E1 component subunit beta: C0679_08585.
- 3-Methyl-1-hydroxybutyl-ThPP + Enzyme N6-(lipoyl)lysine <=> [Dihydrolipoyllysine-residue (2-methylpropanoyl)transferase] S-(3-methylbutanoyl)dihydrolipoyllysine + Thiamin diphosphate (R07602, EC 1.2.4.4). Catalysed by 2-oxoisovalerate dehydrogenase E1 component subunit alpha: C0679_08590; 2-oxoisovalerate dehydrogenase E1 component subunit beta: C0679_08585.
- [Dihydrolipoyllysine-residue (2-methylpropanoyl)transferase] S-(3-methylbutanoyl)dihydrolipoyllysine <=> 3-Methylbutanoyl-CoA + Enzyme N6-(dihydrolipoyl)lysine. 3-Methylbutanoyl-CoA + Enzyme N6-(dihydrolipoyl)lysine <=> CoA + [Dihydrolipoyllysine-residue (2-methylpropanoyl)transferase] S-(3-methylbutanoyl)dihydrolipoyllysine (R04097, EC 2.3.1.168). Catalysed by 2-oxoisovalerate dehydrogenase E2 component (dihydrolipoyl transacylase): C0679_08580.
- Oxaloacetate <=> L-Aspartate. L-Aspartate + 2-Oxoglutarate <=> Oxaloacetate + L-Glutamate (R00355, EC 2.6.1.1). Catalysed by aspartate aminotransferase: C0679_07900; aspartate aminotransferase: C0679_15185.
- Anthraniloyl-CoA <=> 2-Methylquinolin-4-ol. Anthraniloyl-CoA + 2 Malonyl-CoA <=> 2-Methylquinolin-4-ol + 3 CO2 + 3 CoA (R12049, EC 2.3.1.-). Catalysed by acyl carrier protein: acpP (C0679_06590).
- Indoleglycerol phosphate <=> Indole. Indoleglycerol phosphate <=> Indole + D-Glyceraldehyde 3-phosphate (R02340, EC 4.2.1.20). Catalysed by tryptophan synthase alpha chain: C0679_08175; tryptophan synthase beta chain: trpB.
- 2-Dehydropantoate <=> (R)-Pantoate. (R)-Pantoate + NADP+ <=> 2-Dehydropantoate + NADPH + H+ (R02472, EC 1.1.1.169). Catalysed by 2-dehydropantoate 2-reductase: C0679_01935, C0679_03220, C0679_10105, C0679_13950, C0679_15090.
- Acetate <=> Acetyl-CoA. ATP + Acetate + CoA <=> AMP + Diphosphate + Acetyl-CoA (R00235, EC 6.2.1.1). Catalysed by acetyl-CoA synthetase: C0679_07820.
- 5,10-Methylenetetrahydrofolate <=> 5-Methyltetrahydrofolate. 5-Methyltetrahydrofolate + NAD+ <=> 5,10-Methylenetetrahydrofolate + NADH + H+ (R07168, EC 1.5.1.54). Catalysed by methionine synthase / methylenetetrahydrofolate reductase (NADH): C0679_13785.
- D-Glyceraldehyde 3-phosphate <=> 3-Phospho-D-glycerate. D-Glyceraldehyde 3-phosphate + NADP+ + H2O <=> 3-Phospho-D-glycerate + NADPH + H+ (R01058, EC 1.2.1.9). Catalysed by glyceraldehyde-3-phosphate dehydrogenase (NADP+): C0679_07540.
- Thiamin monophosphate <=> Thiamine. Thiamin monophosphate + H2O <=> Thiamine + Orthophosphate (R02135, EC 3.1.3.100). Catalysed by ribosome biogenesis GTPase / thiamine phosphate phosphatase: rsgA (C0679_04385), rsgA (C0679_06530).
- Thiamine <=> Thiamin diphosphate. ATP + Thiamine <=> AMP + Thiamin diphosphate (R00619, EC 2.7.6.2). Catalysed by thiamine pyrophosphokinase: C0679_06535.
- 2-trans,6-trans-Farnesal <=> Farnesoic acid. 2-trans,6-trans-Farnesal + NAD+ + H2O <=> Farnesoic acid + NADH + H+ (R08146, EC 1.2.1.3). Catalysed by aldehyde dehydrogenase (NAD+): C0679_15045.
- Urocanate <=> 4-Imidazolone-5-propanoate. 4-Imidazolone-5-propanoate <=> Urocanate + H2O (R02914, EC 4.2.1.49). Catalysed by urocanate hydratase: C0679_01130.
- 4-Imidazolone-5-propanoate <=> N-Formimino-L-glutamate. 4-Imidazolone-5-propanoate + H2O <=> N-Formimino-L-glutamate (R02288, EC 3.5.2.7). Catalysed by imidazolonepropionase: C0679_01135.
- Dethiobiotin <=> Biotin. Dethiobiotin + Sulfur donor + 2 S-Adenosyl-L-methionine + 2 e- + 2 H+ <=> Biotin + 2 L-Methionine + 2 5'-Deoxyadenosine (R01078, EC 2.8.1.6). Catalysed by biotin synthase: C0679_13115.
- L-Threonine <=> 2-Oxobutanoate. L-Threonine <=> 2-Oxobutanoate + Ammonia (R00996, EC 4.3.1.19). Catalysed by threonine dehydratase: C0679_03040, C0679_12375.
- Ammonia <=> L-Glutamine. ATP + L-Glutamate + Ammonia <=> ADP + Orthophosphate + L-Glutamine (R00253, EC 6.3.1.2). Catalysed by glutamine synthetase: glnA (C0679_07275).
- O-Phospho-L-homoserine <=> L-Threonine. O-Phospho-L-homoserine + H2O <=> L-Threonine + Orthophosphate (R01466, EC 4.2.3.1). Catalysed by threonine synthase: C0679_05185.
- Ascorbate <=> L-Ascorbate 6-phosphate. Protein N(pi)-phospho-L-histidine + Ascorbate <=> Protein histidine + L-Ascorbate 6-phosphate (R07671, EC 2.7.1.194). Catalysed by ascorbate PTS system EIIB component: C0679_03100; ascorbate PTS system EIIC component: C0679_03105.
- L-Serine <=> Pyruvate. L-Serine <=> Pyruvate + Ammonia (R00220, EC 4.3.1.17, 4.3.1.19). Catalysed by L-serine dehydratase: sdaAB (C0679_06560), sdaAA (C0679_06565); threonine dehydratase: C0679_03040, C0679_12375.
- 3-Aminopropanal <=> beta-Alanine. 3-Aminopropanal + NAD+ + H2O <=> beta-Alanine + NADH + H+ (R00904, EC 1.2.1.3). Catalysed by aldehyde dehydrogenase (NAD+): C0679_15045.
- L-Glutamate + L-Cysteine <=> gamma-L-Glutamyl-L-cysteine. ATP + L-Glutamate + L-Cysteine <=> ADP + Orthophosphate + gamma-L-Glutamyl-L-cysteine (R00894, EC 6.3.2.2). Catalysed by glutamate---cysteine ligase: C0679_14375.
- Decaprenol phosphate + UDP-N-acetyl-D-glucosamine <=> GlcNAc-pyrophosphoryldecaprenol. UDP-N-acetyl-D-glucosamine + Decaprenol phosphate <=> UMP + GlcNAc-pyrophosphoryldecaprenol (R12075, EC 2.7.8.35). Catalysed by UDP-GlcNAc:undecaprenyl-phosphate/decaprenyl-phosphate GlcNAc-1-phosphate transferase: C0679_04445.
- 1D-myo-Inositol 3-phosphate <=> myo-Inositol. 1D-myo-Inositol 3-phosphate + H2O <=> myo-Inositol + Orthophosphate (R01187, EC 3.1.3.25). Catalysed by myo-inositol-1(or 4)-monophosphatase: C0679_06135.
- N4-Acetylaminobutanal <=> 4-Acetamidobutanoate. N4-Acetylaminobutanal + NAD+ + H2O <=> 4-Acetamidobutanoate + NADH + H+ (R05050, EC 1.2.1.3). Catalysed by aldehyde dehydrogenase (NAD+): C0679_15045.
- D-Galactose <=> alpha-D-Galactose (R10619, EC 5.1.3.3). Catalysed by aldose 1-epimerase: C0679_15415.
- 1-Acyl-sn-glycerol 3-phosphate <=> Phosphatidate. Phosphatidate + CoA <=> 1-Acyl-sn-glycerol 3-phosphate + Acyl-CoA (R02241, EC 2.3.1.51). Catalysed by 1-acyl-sn-glycerol-3-phosphate acyltransferase: C0679_08270.
- [Lipoyl-carrier protein E2]-N6-octanoyl-L-lysine <=> Enzyme N6-(dihydrolipoyl)lysine. [Lipoyl-carrier protein E2]-N6-octanoyl-L-lysine + [Fe-S] cluster scaffold protein carrying a [4Fe-4S]2+ cluster + 2 S-Adenosyl-L-methionine + 2 Reduced [2Fe-2S] ferredoxin + 8 H+ <=> Enzyme N6-(dihydrolipoyl)lysine + [Fe-S] cluster scaffold protein + 2 Hydrogen sulfide + 4 Fe2+ + 2 L-Methionine + 2 5'-Deoxyadenosine + 2 Oxidized [2Fe-2S] ferredoxin (R12423, EC 2.8.1.8). Catalysed by lipoyl synthase: lipA.
- 2,5-Dioxopentanoate <=> 2-Oxoglutarate. 2,5-Dioxopentanoate + NADP+ + H2O <=> 2-Oxoglutarate + NADPH + H+ (R00264, EC 1.2.1.3). Catalysed by aldehyde dehydrogenase (NAD+): C0679_15045.
- (S)-1-Pyrroline-5-carboxylate <=> L-Proline. L-Proline + NAD+ <=> (S)-1-Pyrroline-5-carboxylate + NADH + H+ (R01248, EC 1.5.1.2). Catalysed by pyrroline-5-carboxylate reductase: C0679_01365, proC.
- Ectoine <=> N(alpha)-Acetyl-L-2,4-diaminobutyrate. Ectoine + H2O <=> N(alpha)-Acetyl-L-2,4-diaminobutyrate (R09800, EC 3.5.4.44). Catalysed by ectoine hydrolase: C0679_03045.
- 3-Phospho-D-glycerate <=> 3-Phosphonooxypyruvate. 3-Phospho-D-glycerate + NAD+ <=> 3-Phosphonooxypyruvate + NADH + H+ (R01513, EC 1.1.1.95). Catalysed by D-3-phosphoglycerate dehydrogenase / 2-oxoglutarate reductase: C0679_01120, C0679_03135, C0679_05160.
- Phenylpyruvate <=> L-Phenylalanine. L-Phenylalanine + 2-Oxoglutarate <=> Phenylpyruvate + L-Glutamate (R00694, EC 2.6.1.1, 2.6.1.9). Catalysed by aspartate aminotransferase: C0679_07900; histidinol-phosphate aminotransferase: hisC, C0679_11360; aspartate aminotransferase: C0679_15185.
- Phosphatidate <=> CDP-diacylglycerol. CTP + Phosphatidate <=> Diphosphate + CDP-diacylglycerol (R01799, EC 2.7.7.41). Catalysed by phosphatidate cytidylyltransferase: C0679_06880.
- Nitrite <=> Ammonia. Ammonia + 2 H2O + 6 Oxidized ferredoxin <=> Nitrite + 6 Reduced ferredoxin + 6 H+ (R00790, EC 1.7.7.1). Catalysed by ferredoxin-nitrite reductase: C0679_12480.
- Hexadecanoic acid <=> Palmitoyl-CoA. ATP + Hexadecanoic acid + CoA <=> AMP + Palmitoyl-CoA + Diphosphate (R01280, EC 6.2.1.3). Catalysed by long-chain-fatty-acid---CoA ligase: C0679_10250.
- D-Ribose 5-phosphate <=> 5-Phospho-alpha-D-ribose 1-diphosphate. ATP + D-Ribose 5-phosphate <=> AMP + 5-Phospho-alpha-D-ribose 1-diphosphate (R01049, EC 2.7.6.1). Catalysed by ribose-phosphate pyrophosphokinase: C0679_00330.
- D-Ribose 5-phosphate + D-Glyceraldehyde 3-phosphate + L-Glutamine <=> Pyridoxal phosphate. D-Ribose 5-phosphate + D-Glyceraldehyde 3-phosphate + L-Glutamine <=> Pyridoxal phosphate + L-Glutamate + 3 H2O + Orthophosphate (R10089, EC 4.3.3.6). Catalysed by pyridoxal 5'-phosphate synthase pdxS subunit: C0679_00050; pyridoxal 5'-phosphate synthase pdxT subunit: C0679_00055.
- 2-Oxoadipate <=> Glutaryl-CoA. 2-Oxoadipate + CoA + NAD+ <=> Glutaryl-CoA + CO2 + NADH + H+ (R01933, EC 1.2.1.-). Catalysed by dihydrolipoyl dehydrogenase: lpdA.
- Glucosyl-4,4'-diaponeurosporenoate <=> Staphyloxanthin (R07656, EC 2.3.1.-). Catalysed by glycosyl-4,4'-diaponeurosporenoate acyltransferase: C0679_12620.
- Sulfoacetaldehyde <=> 2-Hydroxyethanesulfonate. 2-Hydroxyethanesulfonate + NAD+ <=> Sulfoacetaldehyde + NADH + H+ (R13009, EC 1.1.1.433). Catalysed by sulfoacetaldehyde reductase (NADH): C0679_03240.
- Malonyl-[acyl-carrier protein] + Hexadecanoyl-[acp] <=> 3-Oxostearoyl-[acp]. Hexadecanoyl-[acp] + Malonyl-[acyl-carrier protein] <=> 3-Oxostearoyl-[acp] + Acyl-carrier protein + CO2 (R07762, EC 2.3.1.179). Catalysed by 3-oxoacyl-[acyl-carrier-protein] synthase II: fabF.
- 3-Oxostearoyl-[acp] <=> (3R)-3-Hydroxyoctadecanoyl-[acyl-carrier protein]. 3-Oxostearoyl-[acp] + NADPH + H+ <=> (3R)-3-Hydroxyoctadecanoyl-[acyl-carrier protein] + NADP+ (R07763, EC 1.1.1.100). Catalysed by 3-oxoacyl-[acyl-carrier protein] reductase: C0679_06585, fabG.
- (3R)-3-Hydroxyoctadecanoyl-[acyl-carrier protein] <=> (2E)-Octadecenoyl-[acp]. (3R)-3-Hydroxyoctadecanoyl-[acyl-carrier protein] <=> (2E)-Octadecenoyl-[acp] + H2O (R07764, EC 2.3.1.-, 4.2.1.-). Catalysed by 3-hydroxyacyl-[acyl-carrier-protein] dehydratase: fabZ.
- (2E)-Octadecenoyl-[acp] <=> Octadecanoyl-[acyl-carrier protein]. (2E)-Octadecenoyl-[acp] + NADH + H+ <=> Octadecanoyl-[acyl-carrier protein] + NAD+ (R07765, EC 1.3.1.9). Catalysed by enoyl-[acyl-carrier protein] reductase I: C0679_05850.
- Octanoic acid <=> [Lipoyl-carrier protein E2]-N6-octanoyl-L-lysine. ATP + Octanoic acid + Lipoyl-carrier protein E2 <=> [Lipoyl-carrier protein E2]-N6-octanoyl-L-lysine + AMP + Diphosphate (R12429, EC 6.3.1.20). Catalysed by lipoate---protein ligase: C0679_05485.
- CoA <=> Acyl-carrier protein. CoA + Apo-[acyl-carrier protein] <=> Adenosine 3',5'-bisphosphate + Acyl-carrier protein (R01625, EC 2.7.8.7). Catalysed by holo-[acyl-carrier protein] synthase: C0679_13740.
- 3-Oxopropanoate <=> beta-Alanine. beta-Alanine + 2-Oxoglutarate <=> 3-Oxopropanoate + L-Glutamate (R00908, EC 2.6.1.120, 2.6.1.19). Catalysed by 4-aminobutyrate aminotransferase: C0679_03130, C0679_13975; 4-aminobutyrate aminotransferase / (S)-3-amino-2-methylpropionate transaminase / 5-aminovalerate transaminase: C0679_03900; beta-alanine---2-oxoglutarate transaminase: C0679_03165.
- Propanoyl-CoA <=> Propanoyl phosphate. Propanoyl-CoA + Orthophosphate <=> Propanoyl phosphate + CoA (R00921, EC 2.3.1.8). Catalysed by phosphate acetyltransferase: pta.
- Propanoyl-CoA <=> Enzyme N6-(S-propyldihydrolipoyl)lysine. Propanoyl-CoA + Enzyme N6-(dihydrolipoyl)lysine <=> CoA + Enzyme N6-(S-propyldihydrolipoyl)lysine (R10998, EC 2.3.1.168). Catalysed by 2-oxoisovalerate dehydrogenase E2 component (dihydrolipoyl transacylase): C0679_08580.
- Fumarate <=> L-Aspartate. L-Aspartate <=> Fumarate + Ammonia (R00490, EC 4.3.1.1). Catalysed by aspartate ammonia-lyase: C0679_02905.
- L-Glutamate <=> L-Glutamine. L-Glutamine + H2O <=> L-Glutamate + Ammonia (R00256, EC 3.5.1.2, 6.3.5.5). Catalysed by carbamoyl-phosphate synthase large subunit: C0679_06420, C0679_13895; carbamoyl-phosphate synthase small subunit: C0679_06415, C0679_13900; phosphoribosylformylglycinamidine synthase subunit PurQ / glutaminase: C0679_13025.
- L-Glutamate <=> D-Glutamate (R00260, EC 5.1.1.3). Catalysed by glutamate racemase: murI (C0679_03740).
- 2-Oxoglutarate <=> L-Glutamate. 2 L-Glutamate + NADP+ <=> L-Glutamine + 2-Oxoglutarate + NADPH + H+ (R00114, EC 1.4.1.13). Catalysed by glutamate synthase (NADPH) large chain: C0679_05220; glutamate synthase (NADPH) small chain: C0679_05225.
- 2-Oxoglutarate <=> L-Glutamate. L-Glutamate + NAD+ + H2O <=> 2-Oxoglutarate + Ammonia + NADH + H+ (R00243, EC 1.4.1.2). Catalysed by glutamate dehydrogenase: C0679_08295.
- (4R)-4-Hydroxy-2-oxoglutarate <=> L-erythro-4-Hydroxyglutamate. L-erythro-4-Hydroxyglutamate + 2-Oxoglutarate <=> (4R)-4-Hydroxy-2-oxoglutarate + L-Glutamate (R05052, EC 2.6.1.1). Catalysed by aspartate aminotransferase: C0679_07900; aspartate aminotransferase: C0679_15185.
- (4R)-4-Hydroxy-2-oxoglutarate <=> L-erythro-4-Hydroxyglutamate. D-Aspartate + (4R)-4-Hydroxy-2-oxoglutarate <=> Oxaloacetate + L-erythro-4-Hydroxyglutamate (R05053, EC 2.6.1.21). Catalysed by D-alanine transaminase: dat (C0679_04155), dat (C0679_07460).
- Glyoxylate <=> Glycolate. Glycolate + Acceptor <=> Glyoxylate + Reduced acceptor (R00476, EC 1.1.99.14). Catalysed by glycolate dehydrogenase FAD-linked subunit: C0679_10780; glycolate dehydrogenase iron-sulfur subunit: C0679_10775.
- Pyridoxine <=> Pyridoxine phosphate. ATP + Pyridoxine <=> ADP + Pyridoxine phosphate (R01909, EC 2.7.1.35). Catalysed by pyridoxine kinase: thiD (C0679_14735).
- Glycine <=> L-Threonine. L-Threonine <=> Glycine + Acetaldehyde (R00751, EC 4.1.2.48). Catalysed by threonine aldolase: C0679_12210.
- Ammonia <=> Hydroxylamine. Ammonia + NAD+ + H2O <=> Hydroxylamine + NADH + H+ (R00143, EC 1.7.99.1). Catalysed by hydroxylamine reductase: C0679_01405.
- Acetate <=> Acetyl adenylate. ATP + Acetate <=> Diphosphate + Acetyl adenylate (R00316, EC 6.2.1.1). Catalysed by acetyl-CoA synthetase: C0679_07820.
- Acetyl adenylate <=> Acetyl-CoA. Acetyl adenylate + CoA <=> AMP + Acetyl-CoA (R00236, EC 6.2.1.1). Catalysed by acetyl-CoA synthetase: C0679_07820.
- Acetaldehyde <=> Acetate. Acetaldehyde + NAD+ + H2O <=> Acetate + NADH + H+ (R00710, EC 1.2.1.3). Catalysed by aldehyde dehydrogenase (NAD+): C0679_15045.
- Methylphosphonate <=> alpha-D-Ribose 1-methylphosphonate 5-triphosphate. ATP + Methylphosphonate <=> alpha-D-Ribose 1-methylphosphonate 5-triphosphate + Adenine (R10185, EC 2.7.8.37). Catalysed by alpha-D-ribose 1-methylphosphonate 5-triphosphate synthase subunit PhnL: phnL (C0679_00935); alpha-D-ribose 1-methylphosphonate 5-triphosphate synthase subunit PhnI: C0679_00955; alpha-D-ribose 1-methylphosphonate 5-triphosphate synthase subunit PhnH: phnH (C0679_00960); alpha-D-ribose 1-methylphosphonate 5-triphosphate synthase subunit PhnG: phnG (C0679_00965).
- alpha-D-Ribose 1-methylphosphonate 5-triphosphate <=> alpha-D-Ribose 1-methylphosphonate 5-phosphate. alpha-D-Ribose 1-methylphosphonate 5-triphosphate + H2O <=> alpha-D-Ribose 1-methylphosphonate 5-phosphate + Diphosphate (R10186, EC 3.6.1.63). Catalysed by alpha-D-ribose 1-methylphosphonate 5-triphosphate diphosphatase: C0679_00940.
- alpha-D-Ribose 1-methylphosphonate 5-phosphate <=> alpha-D-Ribose 1,2-cyclic phosphate 5-phosphate. alpha-D-Ribose 1-methylphosphonate 5-phosphate + S-Adenosyl-L-methionine + Reduced acceptor <=> alpha-D-Ribose 1,2-cyclic phosphate 5-phosphate + Methane + L-Methionine + 5'-Deoxyadenosine + Acceptor (R10204, EC 4.7.1.1). Catalysed by alpha-D-ribose 1-methylphosphonate 5-phosphate C-P lyase: C0679_00950.
- (S)-Lactate <=> (R)-Lactate (R01450, EC 5.1.2.1). Catalysed by lactate racemase: C0679_13190.
- Pyruvate <=> Acetyl phosphate. Pyruvate + Orthophosphate + Oxygen <=> Acetyl phosphate + Hydrogen peroxide + CO2 (R00207, EC 1.2.3.3). Catalysed by pyruvate oxidase: C0679_07330.
- Acetyl phosphate <=> Acetate. Acetyl phosphate + H2O <=> Acetate + Orthophosphate (R00317, EC 3.6.1.7). Catalysed by acylphosphatase: C0679_09615.
- Pyruvate <=> Acetyl-CoA. Pyruvate + CoA + NAD+ <=> Acetyl-CoA + CO2 + NADH + H+ (R00209, EC 1.2.1.104). Catalysed by pyruvate dehydrogenase E1 component subunit alpha: pdhA (C0679_06105); pyruvate dehydrogenase E1 component subunit beta: C0679_06110; dihydrolipoyl dehydrogenase: lpdA; pyruvate dehydrogenase E2 component (dihydrolipoyllysine-residue acetyltransferase): C0679_06115, C0679_08510.
- Pyruvate <=> Acetyl-CoA. Acetyl-CoA + Formate <=> CoA + Pyruvate (R00212, EC 2.3.1.54). Catalysed by formate C-acetyltransferase: C0679_11030.
- Pyruvate <=> (S)-Lactate. (S)-Lactate + NAD+ <=> Pyruvate + NADH + H+ (R00703, EC 1.1.1.27). Catalysed by L-lactate dehydrogenase: C0679_12530, C0679_12930.
- Pyruvate <=> (R)-Lactate. (R)-Lactate + NAD+ <=> Pyruvate + NADH + H+ (R00704, EC 1.1.1.28). Catalysed by D-lactate dehydrogenase: C0679_01705, C0679_13090.
- Pyruvate <=> L-Cysteine. L-Cysteine + H2O <=> Hydrogen sulfide + Pyruvate + Ammonia (R00782, EC 4.4.1.1, 4.4.1.13). Catalysed by cysteine-S-conjugate beta-lyase: C0679_12675, C0679_13790; cysteine-S-conjugate beta-lyase: C0679_03290; cystathionine gamma-lyase / homocysteine desulfhydrase: C0679_09625.
- L-Cystine <=> Thiocysteine. L-Cystine + H2O <=> Pyruvate + Ammonia + Thiocysteine (R02408, EC 4.4.1.1, 4.4.1.13). Catalysed by cysteine-S-conjugate beta-lyase: C0679_12675, C0679_13790; cysteine-S-conjugate beta-lyase: C0679_03290; cystathionine gamma-lyase / homocysteine desulfhydrase: C0679_09625.
- L-Cysteate <=> 3-Sulfopyruvate. L-Cysteate + 2-Oxoglutarate <=> 3-Sulfopyruvate + L-Glutamate (R02433, EC 2.6.1.1). Catalysed by aspartate aminotransferase: C0679_07900; aspartate aminotransferase: C0679_15185.
- Pyruvate <=> D-Alanine. D-Alanine + 2-Oxoglutarate <=> Pyruvate + D-Glutamate (R01148, EC 2.6.1.21). Catalysed by D-alanine transaminase: dat.
- D-Alanine <=> D-Alanyl-D-alanine. ATP + 2 D-Alanine <=> ADP + Orthophosphate + D-Alanyl-D-alanine (R01150, EC 6.3.2.4). Catalysed by D-alanine-D-alanine ligase: C0679_05495.
- Pyruvate <=> D-Alanine. D-Amino acid + Pyruvate <=> 2-Oxo acid + D-Alanine (R01344, EC 2.6.1.21). Catalysed by D-alanine transaminase: dat.
- 3-Sulfinylpyruvate <=> 3-Sulfino-L-alanine. 3-Sulfino-L-alanine + 2-Oxoglutarate <=> 3-Sulfinylpyruvate + L-Glutamate (R02619, EC 2.6.1.1). Catalysed by aspartate aminotransferase: C0679_07900; aspartate aminotransferase: C0679_15185.
- L-Cysteine + [Enzyme]-cysteine <=> [Enzyme]-S-sulfanylcysteine. [Enzyme]-cysteine + L-Cysteine <=> [Enzyme]-S-sulfanylcysteine + L-Alanine (R07460, EC 2.8.1.7). Catalysed by cysteine desulfurase: C0679_02955, C0679_09725, C0679_10570.
- Mercaptopyruvate <=> L-Cysteine. L-Cysteine + 2-Oxoglutarate <=> Mercaptopyruvate + Glutamate (R00896, EC 2.6.1.1). Catalysed by aspartate aminotransferase: C0679_07900; aspartate aminotransferase: C0679_15185.
- Phosphoenolpyruvate <=> Pyruvate. Nucleoside triphosphate + Pyruvate <=> NDP + Phosphoenolpyruvate (R02320, EC 2.7.1.40). Catalysed by pyruvate kinase: pyk.
- Oxaloacetate <=> L-Aspartate. L-Aspartate + H2O + Oxygen <=> Oxaloacetate + Ammonia + Hydrogen peroxide (R00357, EC 1.4.3.16). Catalysed by L-aspartate oxidase: C0679_02960.
- 2-Oxoglutarate <=> Succinyl-CoA. 2-Oxoglutarate + CoA + NAD+ <=> Succinyl-CoA + CO2 + NADH + H+ (R08549, EC 1.2.1.105). Catalysed by dihydrolipoyl dehydrogenase: lpdA.
- D-Glutamate <=> D-Glutamine. D-Glutamine + H2O <=> D-Glutamate + Ammonia (R01579, EC 3.5.1.2). Catalysed by phosphoribosylformylglycinamidine synthase subunit PurQ / glutaminase: C0679_13025.
- (S)-Malate <=> (S)-Lactate. (S)-Malate <=> (S)-Lactate + CO2 (R11074, EC 4.1.1.101). Catalysed by malolactic enzyme: C0679_15325.
- 5'-Methylthioadenosine <=> 5'-S-Methyl-5'-thioinosine. 5'-Methylthioadenosine + H2O <=> 5'-S-Methyl-5'-thioinosine + Ammonia (R09660, EC 3.5.4.31). Catalysed by 5-methylthioadenosine/S-adenosylhomocysteine deaminase: C0679_01095, C0679_14010.
- 2-Hydroxy-6-oxoocta-2,4,7-trienoate <=> 3-Vinylcatechol. 3-Vinylcatechol + Oxygen <=> 2-Hydroxy-6-oxoocta-2,4,7-trienoate (R05404, EC 1.13.11.2). Catalysed by catechol 2,3-dioxygenase: C0679_09185.
- (S)-3-Hydroxyisobutyrate <=> (S)-Methylmalonate semialdehyde. (S)-3-Hydroxyisobutyrate + NAD+ <=> (S)-Methylmalonate semialdehyde + NADH + H+ (R05066, EC 1.1.1.31). Catalysed by 3-hydroxyisobutyrate dehydrogenase: C0679_04250.
- (S)-Methylmalonate semialdehyde <=> Methylmalonate. (S)-Methylmalonate semialdehyde + NAD+ + H2O <=> Methylmalonate + NADH + H+ (R03869, EC 1.2.1.3). Catalysed by aldehyde dehydrogenase (NAD+): C0679_15045.
- (S)-Methylmalonate semialdehyde <=> L-3-Aminoisobutanoate. L-3-Aminoisobutanoate + 2-Oxoglutarate <=> (S)-Methylmalonate semialdehyde + L-Glutamate (R04188, EC 2.6.1.22). Catalysed by 4-aminobutyrate aminotransferase / (S)-3-amino-2-methylpropionate transaminase / 5-aminovalerate transaminase: C0679_03900.
- 2-Methylpropanoyl-CoA <=> [Dihydrolipoyllysine-residue (2-methylpropanoyl)transferase] S-(2-methylpropanoyl)dihydrolipoyllysine. 2-Methylpropanoyl-CoA + Enzyme N6-(dihydrolipoyl)lysine <=> CoA + [Dihydrolipoyllysine-residue (2-methylpropanoyl)transferase] S-(2-methylpropanoyl)dihydrolipoyllysine (R02662, EC 2.3.1.168). Catalysed by 2-oxoisovalerate dehydrogenase E2 component (dihydrolipoyl transacylase): C0679_08580.
- D-Phenylalanine <=> Phenylpyruvate. D-Phenylalanine + 2-Oxoglutarate <=> Phenylpyruvate + D-Glutamate (R01582, EC 2.6.1.21). Catalysed by D-alanine transaminase: dat.
- 2-Phenylacetamide <=> Phenylacetic acid. 2-Phenylacetamide + H2O <=> Phenylacetic acid + Ammonia (R02540, EC 3.5.1.4). Catalysed by amidase: amiE (C0679_02590), C0679_02660, C0679_02670, C0679_04180, C0679_07940.
- Glycerone phosphate <=> Methylglyoxal. Glycerone phosphate <=> Methylglyoxal + Orthophosphate (R01016, EC 4.2.3.3). Catalysed by methylglyoxal synthase: mgsA (C0679_07920).
- GTP <=> Guanosine 3'-diphosphate 5'-triphosphate. ATP + GTP <=> AMP + Guanosine 3'-diphosphate 5'-triphosphate (R00429, EC 2.7.6.5). Catalysed by GTP diphosphokinase / guanosine-3',5'-bis(diphosphate) 3'-diphosphatase: C0679_09820; GTP pyrophosphokinase: C0679_05820.
- Guanosine 3'-diphosphate 5'-triphosphate <=> Guanosine 3',5'-bis(diphosphate). Guanosine 3'-diphosphate 5'-triphosphate + H2O <=> Guanosine 3',5'-bis(diphosphate) + Orthophosphate (R03409, EC 3.6.1.11, 3.6.1.40). Catalysed by exopolyphosphatase / guanosine-5'-triphosphate,3'-diphosphate pyrophosphatase: C0679_05230, C0679_14085.
- Guanosine 3',5'-bis(diphosphate) <=> GDP. Guanosine 3',5'-bis(diphosphate) + H2O <=> GDP + Diphosphate (R00336, EC 3.1.7.2). Catalysed by GTP diphosphokinase / guanosine-3',5'-bis(diphosphate) 3'-diphosphatase: C0679_09820.
- GDP <=> GTP. GTP + Pyruvate <=> GDP + Phosphoenolpyruvate (R00430, EC 2.7.1.40). Catalysed by pyruvate kinase: pyk.
- Guanine <=> GMP. GMP + Diphosphate <=> Guanine + 5-Phospho-alpha-D-ribose 1-diphosphate (R01229, EC 2.4.2.22, 2.4.2.8). Catalysed by hypoxanthine phosphoribosyltransferase: hpt (C0679_00410); xanthine phosphoribosyltransferase: C0679_07765.
- Xanthine <=> Xanthosine 5'-phosphate. Xanthosine 5'-phosphate + Diphosphate <=> Xanthine + 5-Phospho-alpha-D-ribose 1-diphosphate (R02142, EC 2.4.2.22, 2.4.2.8). Catalysed by hypoxanthine phosphoribosyltransferase: hpt; xanthine phosphoribosyltransferase: C0679_07765.
- Xanthosine 5'-phosphate <=> Xanthosine. Xanthosine 5'-phosphate + H2O <=> Xanthosine + Orthophosphate (R02719, EC 3.1.3.5). Catalysed by 5'/3'-nucleotidase: C0679_12360.
- Xanthosine <=> Xanthine. Xanthosine + Orthophosphate <=> Xanthine + alpha-D-Ribose 1-phosphate (R02297, EC 2.4.2.1). Catalysed by purine-nucleoside phosphorylase: C0679_08445; purine-nucleoside phosphorylase: deoD.
- GTP <=> dGTP. dGTP + Thioredoxin disulfide + H2O <=> GTP + Thioredoxin (R02020, EC 1.17.4.2). Catalysed by ribonucleoside-triphosphate reductase (thioredoxin): nrdJ (C0679_13280).
- dGTP <=> dGMP. dGTP + H2O <=> dGMP + Diphosphate (R01855, EC 3.6.1.-). Catalysed by XTP/dITP diphosphohydrolase: C0679_10195.
- Deoxyguanosine <=> dGMP. dGMP + H2O <=> Deoxyguanosine + Orthophosphate (R01968, EC 3.1.3.5). Catalysed by 5'/3'-nucleotidase: C0679_12360.
- Deoxyguanosine <=> Guanine. Deoxyguanosine + Orthophosphate <=> Guanine + 2-Deoxy-D-ribose 1-phosphate (R01969, EC 2.4.2.1). Catalysed by purine-nucleoside phosphorylase: C0679_08445; purine-nucleoside phosphorylase: deoD.
- GTP <=> dGTP. GTP + Formate <=> dGTP + CO2 + H2O (R11633, EC 1.1.98.6). Catalysed by ribonucleoside-triphosphate reductase (formate): C0679_13965, C0679_15360.
- Dihydrofolate <=> Folate. Dihydrofolate + NAD+ <=> Folate + NADH + H+ (R02235, EC 1.5.1.3). Catalysed by dihydrofolate reductase: C0679_07530.
- Folate <=> Tetrahydrofolate. Tetrahydrofolate + 2 NAD+ <=> Folate + 2 NADH + 2 H+ (R00937, EC 1.5.1.3). Catalysed by dihydrofolate reductase: C0679_07530.
- Folinic acid <=> 5,10-Methenyltetrahydrofolate. ATP + Folinic acid + H+ <=> ADP + Orthophosphate + 5,10-Methenyltetrahydrofolate (R02301, EC 6.3.3.2). Catalysed by 5-formyltetrahydrofolate cyclo-ligase: C0679_09250.
- Tetrahydrofolate <=> 10-Formyltetrahydrofolate. L-Methionyl-tRNA + 10-Formyltetrahydrofolate <=> Tetrahydrofolate + N-Formylmethionyl-tRNA (R03940, EC 2.1.2.9). Catalysed by methionyl-tRNA formyltransferase: C0679_06510.
- Tetrahydrofolate <=> 5,10-Methenyltetrahydrofolate. 5'-Phosphoribosylglycinamide + 5,10-Methenyltetrahydrofolate + H2O <=> 5'-Phosphoribosyl-N-formylglycinamide + Tetrahydrofolate (R04326, EC 2.1.2.2). Catalysed by phosphoribosylglycinamide formyltransferase 1: C0679_13005.
- Folate <=> Tetrahydrofolate. Tetrahydrofolate + 2 NADP+ <=> Folate + 2 NADPH + 2 H+ (R00940, EC 1.5.1.3). Catalysed by dihydrofolate reductase: C0679_07530.
- Dihydrofolate <=> Folate. Dihydrofolate + NADP+ <=> Folate + NADPH + H+ (R02236, EC 1.5.1.3). Catalysed by dihydrofolate reductase: C0679_07530.
- L-Methionine <=> Methanethiol. O-Acetyl-L-homoserine + Methanethiol <=> L-Methionine + Acetate (R00651, EC 2.5.1.49). Catalysed by O-acetylhomoserine (thiol)-lyase: C0679_12660, C0679_15050.
- Adenosine <=> Adenine. Adenosine + Orthophosphate <=> Adenine + alpha-D-Ribose 1-phosphate (R01561, EC 2.4.2.1). Catalysed by purine-nucleoside phosphorylase: C0679_08445; purine-nucleoside phosphorylase: deoD; purine-nucleoside/S-methyl-5'-thioadenosine phosphorylase / adenosine deaminase: C0679_06350.
- AMP <=> Adenine. AMP + Diphosphate <=> Adenine + 5-Phospho-alpha-D-ribose 1-diphosphate (R00190, EC 2.4.2.7). Catalysed by adenine phosphoribosyltransferase: C0679_09825.
- ATP <=> dATP. dATP + Thioredoxin disulfide + H2O <=> ATP + Thioredoxin (R02014, EC 1.17.4.2). Catalysed by ribonucleoside-triphosphate reductase (thioredoxin): nrdJ.

Name of this pathway: Metabolic pathways - Sporolactobacillus terrae
KEGG pathway stea01100
